Methane metabolism in Burkholderia pseudomallei 1026b
Subsystem of Path2Models BMID000000142721, a genome-scale metabolic model of Burkholderia pseudomallei 1026b. It holds 28 reactions and 51 genes.
The model assigns no subsystems; reactions are grouped by the KEGG pathway of their KEGG reaction, so a group may be only a fragment of its pathway. Arrows are two-way because the pipeline did not curate directions.

1. D-fructose-1,6-bisphosphate D-glyceraldehyde-3-phosphate-lyase (glycerone-phosphate-forming), EC 4.1.2.13
   D-fructofuranose 1,6-bisphosphate(4-) <-> D-glyceraldehyde 3-phosphate + glycerone phosphate  (intracellular)
   Genes: BP1026B_I2752

2. ATP:glycerone phosphotransferase, EC 2.7.1.29
   H(+) + ADP + glycerone phosphate <-> ATP + glycerone  (intracellular)
   Genes: BP1026B_I1554 or BP1026B_II0287 or BP1026B_II0288

3. ATP:D-fructose-6-phosphate 1-phosphotransferase, EC 2.7.1.11
   H(+) + D-fructofuranose 1,6-bisphosphate(4-) + ADP <-> ATP + beta-D-fructofuranose 6-phosphate(2-)  (intracellular)
   Genes: BP1026B_II2099 or BP1026B_I0765

4. D-Fructose-1,6-bisphosphate 1-phosphohydrolase, EC 3.1.3.11
   H2O + D-fructofuranose 1,6-bisphosphate(4-) <-> beta-D-fructofuranose 6-phosphate(2-) + phosphate  (intracellular)
   Genes: BP1026B_I0765 or BP1026B_II2099

5. 3-Phosphoserine:2-oxoglutarate aminotransferase, EC 2.6.1.52
   2-oxoglutarate + O-phospho-L-serine <-> 3-phospho-hydroxypyruvate + L-glutamate  (intracellular)
   Genes: BP1026B_I0794 or BP1026B_I1171

6. 3-Phospho-D-glycerate:NAD+ 2-oxidoreductase, EC 1.1.1.95
   H(+) + NADH(2-) + 3-phospho-hydroxypyruvate <-> 3-phospho-D-glycerate + NAD(+)  (intracellular)
   Genes: BP1026B_I0112 or BP1026B_I2297

7. 2-Phospho-D-glycerate 2,3-phosphomutase, EC 5.4.2.1, 5.4.2.4
   3-phospho-D-glycerate <-> 2-phospho-D-glycerate  (intracellular)
   Genes: BP1026B_I0409 or BP1026B_I2319 or BP1026B_I3063

8. 2-phospho-D-glycerate hydro-lyase (phosphoenolpyruvate-forming), EC 4.2.1.11
   H2O + phosphoenolpyruvate <-> 2-phospho-D-glycerate  (intracellular)
   Genes: BP1026B_I1060

9. (S)-malate:NAD+ oxidoreductase, EC 1.1.1.299, 1.1.1.37, 1.1.1.38
   H(+) + NADH(2-) + oxaloacetate <-> NAD(+) + (S)-malate  (intracellular)
   Genes: BP1026B_II1843

10. D-Glycerate:NAD+ 2-oxidoreductase, EC 1.1.1.26, 1.1.1.29, 1.1.1.79, 1.1.1.81
   H(+) + NADH(2-) + 3-hydroxypyruvate <-> D-glycerate + NAD(+)  (intracellular)
   Genes: BP1026B_I3172

11. Formaldehyde:NAD+ oxidoreductase, EC 1.2.1.22, 1.2.1.24, 1.2.1.3, 1.2.1.32, 1.2.1.46, 1.5.1.12
   H2O + formaldehyde + NAD(+) <-> 2 H(+) + NADH(2-) + formate  (intracellular)
   Genes: BP1026B_II0602

12. Formate:NAD+ oxidoreductase, EC 1.2.1.2
   formate + NAD(+) <-> NADH(2-) + CO(2)  (intracellular)
   Genes: BP1026B_I0781 or BP1026B_I0782 or BP1026B_I0783 or BP1026B_I0784 or BP1026B_II1779 or BP1026B_II1780 or BP1026B_II1781 or BP1026B_II1782

13. phosphate:oxaloacetate carboxy-lyase (adding phosphate;phosphoenolpyruvate-forming), EC 4.1.1.31
   H(+) + oxaloacetate + phosphate <-> CO(2) + H2O + phosphoenolpyruvate  (intracellular)
   Genes: BP1026B_I2525 or BP1026B_I2215

14. pyruvate:ferredoxin 2-oxidoreductase (CoA-acetylating), EC 1.2.7.-, 1.2.7.1
   H(+) + CO(2) + reduced ferredoxin + acetyl-CoA(4-) <-> CoA + oxidized ferredoxin + pyruvate  (intracellular)
   Genes: BP1026B_I1028 or BP1026B_I1029 or BP1026B_I1030 or BP1026B_I1873 or BP1026B_II1830 or BP1026B_II2445

15. ATP:pyruvate,water phosphotransferase, EC 2.7.9.2
   H2O + pyruvate + ATP <-> 2 H(+) + AMP + phosphoenolpyruvate + phosphate  (intracellular)
   Genes: BP1026B_I1255 or BP1026B_I2753 or BP1026B_II0144

16. formate:NADP+ oxidoreductase, EC 1.2.1.2, 1.2.1.43
   formate + NADP(+) <-> CO(2) + NADPH  (intracellular)
   Genes: BP1026B_I0781 or BP1026B_I0782 or BP1026B_I0783 or BP1026B_I0784 or BP1026B_II1779 or BP1026B_II1780 or BP1026B_II1781 or BP1026B_II1782

17. S-(hydroxymethyl)glutathione dehydrogenase, EC 1.-.-.-, 1.1.1.284
   H(+) + NADH(2-) + S-formylglutathionate(1-) <-> S-(hydroxymethyl)glutathione(1-) + NAD(+)  (intracellular)
   Genes: BP1026B_I2731

18. methanol:NAD+ oxidoreductase, EC 1.1.1.244
   H(+) + NADH(2-) + formaldehyde <-> methanol + NAD(+)  (intracellular)
   Genes: BP1026B_I0073 or BP1026B_I0446 or BP1026B_II1088 or BP1026B_II2382

19. Methanol:oxygen oxidereductase, EC 1.1.3.13
   hydrogen peroxide + formaldehyde <-> methanol + dioxygen  (intracellular)
   Genes: BP1026B_I0073 or BP1026B_I0446 or BP1026B_II1088 or BP1026B_II2382

20. methanol:ferricytochrome-c oxidoreductase, EC 1.1.2.7
   2 H(+) + 2 ferrocytochrome c + formaldehyde <-> methanol + 2 ferricytochrome c  (intracellular)
   Genes: BP1026B_I0073 or BP1026B_I0446 or BP1026B_II1088 or BP1026B_II2382

21. S-Formylglutathione hydrolase, EC 3.1.2.12
   H2O + S-formylglutathionate(1-) <-> H(+) + formate + glutathione  (intracellular)
   Genes: BP1026B_I2730

22. O-phospho-L-serine phosphohydrolase, EC 3.1.3.2, 3.1.3.26, 3.1.3.3, 3.1.3.8
   H2O + O-phospho-L-serine <-> L-serine + phosphate  (intracellular)
   Genes: BP1026B_I1479

23. 5,10-Methylenetetrahydrofolate:glycine hydroxymethyltransferase, EC 2.1.2.1
   (6R)-5,10-methylenetetrahydrofolate + H2O + glycine <-> L-serine + (6S)-5,6,7,8-tetrahydrofolate  (intracellular)
   Genes: BP1026B_I0555 or BP1026B_II0605 or BP1026B_I3647

24. 5,10-methylenetetrahydromethanopterin:glycine hydroxymethyltransferase, EC 2.1.2.-, 2.1.2.1
   H2O + glycine + 5,10-methylenetetrahydromethanopterin(3-) <-> L-serine + 5,6,7,8-tetrahydromethanopterin(3-)  (intracellular)
   Genes: BP1026B_I0555 or BP1026B_II0605

25. L-Serine:glyoxylate aminotransferase, EC 2.6.1.45
   L-serine + glyoxylate <-> glycine + 3-hydroxypyruvate  (intracellular)
   Genes: BP1026B_I0555 or BP1026B_II0605

26. acetyl-CoA:phosphate acetyltransferase, EC 2.3.1.8
   CoA + acetyl phosphate(2-) <-> acetyl-CoA(4-) + phosphate  (intracellular)
   Genes: BP1026B_II2096

27. Acetate:CoA ligase (AMP-forming), EC 6.2.1.1
   diphosphate(3-) + AMP + acetyl-CoA(4-) <-> CoA + acetate + ATP  (intracellular)
   Genes: BP1026B_I2077 or BP1026B_II0416 or BP1026B_II0683

28. ATP:acetate phosphotransferase, EC 2.7.2.1, 2.7.2.15
   acetyl phosphate(2-) + ADP <-> acetate + ATP  (intracellular)
   Genes: BP1026B_II2097

Genes: BP1026B_I2752, BP1026B_I1060, BP1026B_I0409, BP1026B_I2319, BP1026B_I3063, BP1026B_II2099, BP1026B_I0765, BP1026B_I2077, BP1026B_II0416, BP1026B_II0683, BP1026B_II1843, BP1026B_I0112, BP1026B_I2297, BP1026B_I0794, BP1026B_I1171, BP1026B_I1479, BP1026B_I0555, BP1026B_II0605, BP1026B_I3647, BP1026B_I3172, BP1026B_II2096, BP1026B_II2097, BP1026B_I1554, BP1026B_II0287, BP1026B_II0288, BP1026B_I2525, BP1026B_I2215, BP1026B_I1255, BP1026B_I2753, BP1026B_II0144, BP1026B_II0602, BP1026B_I0781, BP1026B_I0782, BP1026B_I0783, BP1026B_I0784, BP1026B_II1779, BP1026B_II1780, BP1026B_II1781, BP1026B_II1782, BP1026B_I2730, BP1026B_I2731, BP1026B_I0073, BP1026B_I0446, BP1026B_II1088, BP1026B_II2382, BP1026B_I1028, BP1026B_I1029, BP1026B_I1030, BP1026B_I1873, BP1026B_II1830, BP1026B_II2445